Organism: Homo sapiens
Category: Metabolic

## Description
A triglyceride (TG, triacylglycerol, TAG, or triacylglyceride) is an ester derived from glycerol and three fatty acids. Triglycerides are the main constituents of body fat in humans and other animals, as well as vegetable fat. They are also present in the blood to enable the bidirectional transference of adipose fat and blood glucose from the liver, and are a major component of human skin oils. (Wikipedia) De novo biosynthesis of triglycerides is also known as the phosphatidic acid pathway, and it is mainly associated with the liver and adipose tissue. All membrane-localized enzymes are coloured dark green in the image. First, dihydroxyacetone phosphate (or glycerone phosphate) from glycolysis is used by the cytosolic enzyme glycerol-3-phosphate dehydrogenase [NAD(+)] to synthesize sn-glycerol 3-phosphate. Second, the mitochondrial outer membrane enzyme glycerol-3-phosphate acyltransferase esterifies an acyl-group to the sn-1 position of sn-glycerol 3-phosphate to form 1-acyl-sn-glycerol 3-phosphate (lysophosphatidic acid or LPA). The next three steps are localized to the endoplasmic reticulum membrane. The enzyme 1-acyl-sn-glycerol-3-phosphate acyltransferase converts LPA into phosphatidic acid (1,2-diacyl-sn-glycerol 3-phosphate) by esterifying an acyl-group to the sn-2 position of the glycerol backbone. Next, magnesium-dependent phosphatidate phosphatase catalyzes the conversion of phosphatidic acid into diacylglycerol. Last, the enzyme diacylglycerol O-acyltransferase synthesizes triacylglycerol from diacylglycerol and a fatty acyl-CoA.

## Reactions
1. NADH + Dihydroxyacetone phosphate + Hydrogen Ion => NAD + Glycerol 3-phosphate; enzyme: Glycerol-3-phosphate dehydrogenase [NAD(+)], cytoplasmic (GPD1)
2. Docosanoyl-CoA + Glycerol 3-phosphate => Coenzyme A + LPA(22:0/0:0); enzyme: Glycerol-3-phosphate acyltransferase 1, mitochondrial (GPAM)
3. Tridecanoyl-CoA + LPA(22:0/0:0) => Coenzyme A + PA(22:0/13:0); enzyme: 1-acyl-sn-glycerol-3-phosphate acyltransferase alpha (AGPAT1)
4. PA(22:0/13:0) + Water => Phosphate + DG(22:0/13:0/0:0); enzyme: Phosphatidate phosphatase LPIN1 (LPIN1)
5. Nonadecanoyl-CoA + DG(22:0/13:0/0:0) => Coenzyme A + TG(22:0/13:0/19:0); enzyme: Diacylglycerol O-acyltransferase 1 (DGAT1)

## Linked pathways
Glycolysis via Dihydroxyacetone phosphate

## Proteins
Glycerol-3-phosphate acyltransferase 1, mitochondrial (GPAM, Q9HCL2); Glycerol-3-phosphate dehydrogenase [NAD(+)], cytoplasmic (GPD1, P21695); 1-acyl-sn-glycerol-3-phosphate acyltransferase alpha (AGPAT1, Q99943); Diacylglycerol O-acyltransferase 1 (DGAT1, O75907); Phosphatidate phosphatase LPIN1 (LPIN1, Q14693)

## Metabolites
Coenzyme A; DG(22:0/13:0/0:0); Dihydroxyacetone phosphate; Docosanoyl-CoA; Glycerol 3-phosphate; Hydrogen Ion; LPA(22:0/0:0); NAD; NADH; Nonadecanoyl-CoA; PA(22:0/13:0); Phosphate; TG(22:0/13:0/19:0); Tridecanoyl-CoA; Water

## References
PMID 18238778, PMID 21873652, PMID 16214399, PMID 8944226, PMID 24549054, PMID 7772607, PMID 14702039, PMID 17974005

Pathway: De Novo Triacylglycerol Biosynthesis TG(22:0/13:0/19:0) (SMP0026481, PW027356)